One subsystem of output_orthofinder_from_IAI1 (PaulineGHG/aucomana), a genome-scale metabolic model of an organism or community that the file does not name: 5 reactions and 5 genes.

1. arginine succinyltransferase
   L-arginine + succinyl-CoA -> H+ + N2-succinyl-L-arginine + CoA  (cytosol)
   Genes: CP000802_1_1822

2. succinylarginine dihydrolase
   2 H+ + N2-succinyl-L-arginine + 2 H2O -> 2 ammonium + N2-succinyl-L-ornithine + CO2  (cytosol)
   Genes: CP000802_1_1820

3. succinylornithine transaminase, PLP-dependent
   N2-succinyl-L-ornithine + 2-oxoglutarate <-> L-glutamate + N2-succinyl-L-glutamate 5-semialdehyde  (cytosol)
   Genes: CP000802_1_1823

4. succinylglutamic semialdehyde dehydrogenase
   N2-succinyl-L-glutamate 5-semialdehyde + NAD+ + H2O -> N2-succinylglutamate + NADH + 2 H+  (cytosol)
   Genes: CP000802_1_1821

5. succinylglutamate desuccinylase
   N2-succinylglutamate + H2O -> L-glutamate + succinate  (cytosol)
   Genes: CP000802_1_1819

Subsystem: L-arginine degradation II (AST pathway)